# Mismatch repair - Corallococcus macrosporus DSM 14697
KEGG pathway mmas03430
Organism: Corallococcus macrosporus DSM 14697 (Prokaryotes > Bacteria > Myxococcota > Corallococcus)
Projected from a reference pathway through KEGG orthologs, so not all of it need apply to this organism.
Class: Genetic Information Processing > Replication and repair

Genes:
MYMAC_003830: DNA mismatch repair protein MutS [K03555]
MYMAC_004101: DNA mismatch repair protein MutS [K07456]
MYMAC_002047: helicase UvrD [K03657; EC 5.6.2.4]
MYMAC_001633: ATPase AAA [K03657; EC 5.6.2.4]
MYMAC_003413: ATP-dependent DNA helicase [K03657; EC 5.6.2.4]
MYMAC_005283: DNA helicase [K03657; EC 5.6.2.4]
MYMAC_004537: exodeoxyribonuclease VII large subunit [K03601; EC 3.1.11.6]
MYMAC_004536: exodeoxyribonuclease VII small subunit [K03602; EC 3.1.11.6]
MYMAC_004580: single-stranded DNA exonuclease [K07462; EC 3.1.-.-]
MYMAC_001102: single-stranded DNA-binding protein [K03111]
MYMAC_005629: DNA polymerase III subunit alpha [K02337; EC 2.7.7.7]
MYMAC_000253: DNA polymerase III subunit beta [K02338; EC 2.7.7.7]
MYMAC_001988: DNA polymerase III subunit gamma/tau [K02343; EC 2.7.7.7]
MYMAC_002765: DNA polymerase III subunit delta [K02340; EC 2.7.7.7]
MYMAC_002764: DNA polymerase III subunit delta' [K02341; EC 2.7.7.7]
MYMAC_001939: DNA polymerase III subunit epsilon [K02342; EC 2.7.7.7]
MYMAC_001577: DNA polymerase III subunit epsilon [K02342; EC 2.7.7.7]
MYMAC_005433: DNA ligase (NAD(+)) LigA [K01972; EC 6.5.1.2]
MYMAC_001922: N-6 DNA methylase [K06223; EC 2.1.1.72]
MYMAC_001556: N-6 DNA methylase [K06223; EC 2.1.1.72]
